One subsystem of AGORA2 Salmonella enterica subsp enterica serovar Enteritidis str 642044 4 1, a genome-scale metabolic model of Salmonella enterica subsp enterica serovar Enteritidis str 642044 4 1, version 2.01: 419 reactions (part 2 of 2).

207. Glycerol 3-phosphate diffusion extracellular to periplasm
   Glycerol 3-phosphate [extracellular space] <=> Glycerol 3-phosphate [periplasm]

208. sn-Glycerol 3-phosphate transport via ABC system, periplasmatic, EC 3.6.3.20
   ATP [cytosol] + Glycerol 3-phosphate [periplasm] + H2O [cytosol] => ADP [cytosol] + Glycerol 3-phosphate [cytosol] + H+ [cytosol] + phosphate [cytosol]

209. glycerol-3-phosphate transport in via proton symport irreversible, periplasmatic
   Glycerol 3-phosphate [periplasm] + H+ [periplasm] => Glycerol 3-phosphate [cytosol] + H+ [cytosol]

210. Gly-Cys diffusion extracellular to periplasm
   Gly-Cys [extracellular space] <=> Gly-Cys [periplasm]

211. Gly-Cys ABC transporter, periplasmatic
   ATP [cytosol] + Gly-Cys [periplasm] + H2O [cytosol] => ADP [cytosol] + Gly-Cys [cytosol] + H+ [cytosol] + phosphate [cytosol]

212. Glycerol diffusion extracellular to periplasm
   Glycerol [extracellular space] <=> Glycerol [periplasm]

213. Glycerol Transport via Channel, periplasmatic
   Glycerol [cytosol] <=> Glycerol [periplasm]

214. Glycyl-L-glutamine diffusion extracellular to periplasm
   Glycyl-L-glutamine [extracellular space] <=> Glycyl-L-glutamine [periplasm]

215. Glycyl-L-glutamine transport via ABC system, periplasmatic
   ATP [cytosol] + Glycyl-L-glutamine [periplasm] + H2O [cytosol] => ADP [cytosol] + Glycyl-L-glutamine [cytosol] + H+ [cytosol] + phosphate [cytosol]

216. Glycyl-L-glutamate diffusion extracellular to periplasm
   Glycyl-L-glutamate [extracellular space] <=> Glycyl-L-glutamate [periplasm]

217. Glycyl-L-glutamate transport via ABC system, periplasmatic
   ATP [cytosol] + Glycyl-L-glutamate [periplasm] + H2O [cytosol] => ADP [cytosol] + Glycyl-L-glutamate [cytosol] + H+ [cytosol] + phosphate [cytosol]

218. Glycylleucine diffusion extracellular to periplasm
   Glycylleucine [extracellular space] <=> Glycylleucine [periplasm]

219. Transport of Glycylleucine by the Apical Pept1 Amino Acid Transporters, periplasmatic
   Glycylleucine [periplasm] + H+ [periplasm] => Glycylleucine [cytosol] + H+ [cytosol]

220. Glycyl-L-methionine diffusion extracellular to periplasm
   Glycyl-L-methionine [extracellular space] <=> Glycyl-L-methionine [periplasm]

221. Glycyl-L-methionine transport via ABC system, periplasmatic
   ATP [cytosol] + Glycyl-L-methionine [periplasm] + H2O [cytosol] => ADP [cytosol] + Glycyl-L-methionine [cytosol] + H+ [cytosol] + phosphate [cytosol]

222. Glycylphenylalanine diffusion extracellular to periplasm
   Glycylphenylalanine [extracellular space] <=> Glycylphenylalanine [periplasm]

223. Glycyl-L-phenylalanine transport via ABC system, periplasmatic
   ATP [cytosol] + Glycylphenylalanine [periplasm] + H2O [cytosol] => ADP [cytosol] + Glycylphenylalanine [cytosol] + H+ [cytosol] + phosphate [cytosol]

224. Glycylproline diffusion extracellular to periplasm
   Glycylproline [extracellular space] <=> Glycylproline [periplasm]

225. Glycyl-L-proline transport via ABC system, periplasmatic
   ATP [cytosol] + Glycylproline [periplasm] + H2O [cytosol] => ADP [cytosol] + Glycylproline [cytosol] + H+ [cytosol] + phosphate [cytosol]

226. Glycyl-L-tyrosine diffusion extracellular to periplasm
   Glycyl-L-tyrosine [extracellular space] <=> Glycyl-L-tyrosine [periplasm]

227. Glycyl-L-tyrosine transport via ABC system, periplasmatic
   ATP [cytosol] + Glycyl-L-tyrosine [periplasm] + H2O [cytosol] => ADP [cytosol] + Glycyl-L-tyrosine [cytosol] + H+ [cytosol] + phosphate [cytosol]

228. Glycine diffusion extracellular to periplasm
   Glycine [extracellular space] <=> Glycine [periplasm]

229. Glycine Reversible Transport via Proton Symport, periplasmatic
   Glycine [periplasm] + H+ [periplasm] <=> Glycine [cytosol] + H+ [cytosol]

230. Water diffusion extracellular to periplasm
   H2O [extracellular space] <=> H2O [periplasm]

231. H2O Transport via Diffusion, periplasmatic
   H2O [periplasm] <=> H2O [cytosol]

232. Hydrogen sulfide diffusion extracellular to periplasm
   Hydrogen sulfide [extracellular space] <=> Hydrogen sulfide [periplasm]

233. h2s transport (diffusion), periplasmatic
   Hydrogen sulfide [periplasm] <=> Hydrogen sulfide [cytosol]

234. Hexadecanoate (n-C16:0) diffusion extracellular to periplasm
   Hexadecanoate (n-C16:0) [extracellular space] <=> Hexadecanoate (n-C16:0) [periplasm]

235. Hexadecanoate transport via proton symport, periplasmatic
   H+ [periplasm] + Hexadecanoate (n-C16:0) [periplasm] => H+ [cytosol] + Hexadecanoate (n-C16:0) [cytosol]

236. Mercury (Hg+2) ABC transporter, periplasmatic
   ATP [cytosol] + H2O [cytosol] + Hg2+ [cytosol] => ADP [cytosol] + H+ [cytosol] + Hg2+ [periplasm] + phosphate [cytosol]

237. Hg2+ diffusion extracellular to periplasm
   Hg2+ [extracellular space] <=> Hg2+ [periplasm]

238. L-histidine diffusion extracellular to periplasm
   L-histidine [extracellular space] <=> L-histidine [periplasm]

239. Transport of L-Histidine by Y+ Transporter, periplasmatic
   L-histidine [cytosol] <=> L-histidine [periplasm]

240. L-histidine transport via ABC system, periplasmatic, EC 3.6.3.21
   ATP [cytosol] + H2O [cytosol] + L-histidine [periplasm] => ADP [cytosol] + H+ [cytosol] + L-histidine [cytosol] + phosphate [cytosol]

241. L histidine transport in via proton symport, periplasmatic
   H+ [periplasm] + L-histidine [periplasm] => H+ [cytosol] + L-histidine [cytosol]

242. Hypoxanthine diffusion extracellular to periplasm
   Hypoxanthine [extracellular space] <=> Hypoxanthine [periplasm]

243. Hypoxanthine Transport, periplasmatic
   Hypoxanthine [periplasm] <=> Hypoxanthine [cytosol]

244. proton diffusion extracellular to periplasm
   H+ [extracellular space] <=> H+ [periplasm]

245. L-Idonate diffusion extracellular to periplasm
   L-Idonate [extracellular space] <=> L-Idonate [periplasm]

246. L-idonate transport via proton symport, reversible, periplasmatic, EC 3.6.3
   H+ [periplasm] + L-Idonate [periplasm] <=> H+ [cytosol] + L-Idonate [cytosol]

247. L-isoleucine diffusion extracellular to periplasm
   L-isoleucine [extracellular space] <=> L-isoleucine [periplasm]

248. L-isoleucine transport via ABC system, periplasmatic
   ATP [cytosol] + H2O [cytosol] + L-isoleucine [periplasm] => ADP [cytosol] + H+ [cytosol] + L-isoleucine [cytosol] + phosphate [cytosol]

249. L-isoleucine reversible transport via proton symport, periplasmatic
   H+ [periplasm] + L-isoleucine [periplasm] <=> H+ [cytosol] + L-isoleucine [cytosol]

250. Isoniazid diffusion extracellular to periplasm
   Isoniazid [extracellular space] <=> Isoniazid [periplasm]

251. Isoniazid permease, periplasmatic
   Isoniazid [periplasm] <=> Isoniazid [cytosol]

252. potassium diffusion extracellular to periplasm
   potassium [extracellular space] <=> potassium [periplasm]

253. potassium transport via uniport reversible (facilitated diffusion), periplasmatic
   potassium [periplasm] <=> potassium [cytosol]

254. potassium proton antiporter irreversible, periplasmatic
   H+ [periplasm] + potassium [cytosol] => H+ [cytosol] + potassium [periplasm]

255. D-lactate diffusion extracellular to periplasm
   D-lactate [extracellular space] <=> D-lactate [periplasm]

256. D-Lactate Transport via Proton Symport, periplasmatic
   H+ [periplasm] + D-lactate [periplasm] <=> H+ [cytosol] + D-lactate [cytosol]

257. L-lactate diffusion extracellular to periplasm
   L-lactate [extracellular space] <=> L-lactate [periplasm]

258. L-Lactate Reversible Transport via Proton Symport, periplasmatic
   H+ [periplasm] + L-lactate [periplasm] <=> H+ [cytosol] + L-lactate [cytosol]

259. L-leucine diffusion extracellular to periplasm
   L-leucine [extracellular space] <=> L-leucine [periplasm]

260. L-leucine transport via ABC system, periplasmatic
   ATP [cytosol] + H2O [cytosol] + L-leucine [periplasm] => ADP [cytosol] + H+ [cytosol] + L-leucine [cytosol] + phosphate [cytosol]

261. L-leucine reversible transport via proton symport, periplasmatic
   H+ [periplasm] + L-leucine [periplasm] <=> H+ [cytosol] + L-leucine [cytosol]

262. Glycodeoxycholic Acid diffusion extracellular to periplasm
   Glycodeoxycholic Acid [extracellular space] <=> Glycodeoxycholic Acid [periplasm]

263. Maltohexaose diffusion extracellular to periplasm
   Maltohexaose [extracellular space] <=> Maltohexaose [periplasm]

264. maltohexaose transport via ABC system, periplasmatic
   ATP [cytosol] + H2O [cytosol] + Maltohexaose [periplasm] => ADP [cytosol] + H+ [cytosol] + Maltohexaose [cytosol] + phosphate [cytosol]

265. maltotriose diffusion extracellular to periplasm
   maltotriose [extracellular space] <=> maltotriose [periplasm]

266. Maltotriose transport via ABC system, periplasmatic, EC 3.6.3
   ATP [cytosol] + H2O [cytosol] + maltotriose [periplasm] => ADP [cytosol] + H+ [cytosol] + maltotriose [cytosol] + phosphate [cytosol]

267. Maltose diffusion extracellular to periplasm
   Maltose [extracellular space] <=> Maltose [periplasm]

268. maltose transport via ABC system, periplasmatic, EC 3.6.3.19
   ATP [cytosol] + H2O [cytosol] + Maltose [periplasm] => ADP [cytosol] + H+ [cytosol] + Maltose [cytosol] + phosphate [cytosol]

269. maltose transport via PEP:Pyr PTS, periplasmatic
   Maltose [periplasm] + Phosphoenolpyruvate [cytosol] => Maltose 6-phosphate [cytosol] + Pyruvate [cytosol]

270. (S)-malate(2-) diffusion extracellular to periplasm
   L-malate [extracellular space] <=> L-malate [periplasm]

271. na1[c]/malate symporter, periplasmatic
   L-malate [periplasm] + Sodium [periplasm] <=> L-malate [cytosol] + Sodium [cytosol]

272. L-malate reversible transport via proton symport, periplasmatic
   H+ [periplasm] + L-malate [periplasm] <=> H+ [cytosol] + L-malate [cytosol]

273. Malate transport via proton symport (2 H), periplasmatic
   2 H+ [periplasm] + L-malate [periplasm] => 2 H+ [cytosol] + L-malate [cytosol]

274. D-Mannose 6-phosphate diffusion extracellular to periplasm
   D-Mannose 6-phosphate [extracellular space] <=> D-Mannose 6-phosphate [periplasm]

275. Mannose-6-phosphate transport via phosphate antiport, periplasmatic
   D-Mannose 6-phosphate [periplasm] + 2 phosphate [cytosol] => D-Mannose 6-phosphate [cytosol] + 2 phosphate [periplasm]

276. mannotriose (beta-1,4) diffusion extracellular to periplasm
   mannotriose (beta-1,4) [extracellular space] <=> mannotriose (beta-1,4) [periplasm]

277. mannotriose transport via ABC transporter, periplasmatic
   ATP [cytosol] + H2O [cytosol] + mannotriose (beta-1,4) [periplasm] => ADP [cytosol] + H+ [cytosol] + mannotriose (beta-1,4) [cytosol] + phosphate [cytosol]

278. D-Mannose diffusion extracellular to periplasm
   D-Mannose [extracellular space] <=> D-Mannose [periplasm]

279. mannose transport via ABC transporter, periplasmatic
   ATP [cytosol] + H2O [cytosol] + D-Mannose [periplasm] => ADP [cytosol] + H+ [cytosol] + D-Mannose [cytosol] + phosphate [cytosol]

280. D-mannose transport via PEP:Pyr PTS, periplasmatic
   D-Mannose [periplasm] + Phosphoenolpyruvate [cytosol] => D-Mannose 6-phosphate [cytosol] + Pyruvate [cytosol]

281. Melibiose diffusion extracellular to periplasm
   Melibiose [extracellular space] <=> Melibiose [periplasm]

282. melibiose transport via ABC system (import), periplasmatic
   ATP [cytosol] + H2O [cytosol] + Melibiose [periplasm] => ADP [cytosol] + H+ [cytosol] + Melibiose [cytosol] + phosphate [cytosol]

283. Melibiose transport in via symport, reversible, periplasmatic
   H+ [periplasm] + Melibiose [periplasm] <=> H+ [cytosol] + Melibiose [cytosol]

284. methanol diffusion extracellular to periplasm
   methanol [extracellular space] <=> methanol [periplasm]

285. Methanol Diffusion, periplasmatic
   methanol [periplasm] <=> methanol [cytosol]

286. L-methionyl-L-alanine diffusion extracellular to periplasm
   L-methionyl-L-alanine [extracellular space] <=> L-methionyl-L-alanine [periplasm]

287. L-methionyl-L-alanine transport via ABC system, periplasmatic
   ATP [cytosol] + H2O [cytosol] + L-methionyl-L-alanine [periplasm] => ADP [cytosol] + H+ [cytosol] + L-methionyl-L-alanine [cytosol] + phosphate [cytosol]

288. L-methionine-R-sulfoxide diffusion extracellular to periplasm
   L-methionine-R-sulfoxide [extracellular space] <=> L-methionine-R-sulfoxide [periplasm]

289. L-methionine R-oxide transport via ABC system, periplasmatic
   ATP [cytosol] + H2O [cytosol] + L-methionine-R-sulfoxide [periplasm] => ADP [cytosol] + H+ [cytosol] + L-methionine-R-sulfoxide [cytosol] + phosphate [cytosol]

290. L-Methionine Sulfoxide diffusion extracellular to periplasm
   L-Methionine Sulfoxide [extracellular space] <=> L-Methionine Sulfoxide [periplasm]

291. L-methionine S-oxide transport via ABC system, periplasmatic
   ATP [cytosol] + H2O [cytosol] + L-Methionine Sulfoxide [periplasm] => ADP [cytosol] + H+ [cytosol] + L-Methionine Sulfoxide [cytosol] + phosphate [cytosol]

292. D-Methionine diffusion extracellular to periplasm
   D-Methionine [extracellular space] <=> D-Methionine [periplasm]

293. D-methionine transport via ABC system, periplasmatic
   ATP [cytosol] + H2O [cytosol] + D-Methionine [periplasm] => ADP [cytosol] + H+ [cytosol] + D-Methionine [cytosol] + phosphate [cytosol]

294. L-methionine diffusion extracellular to periplasm
   L-methionine [extracellular space] <=> L-methionine [periplasm]

295. L-methionine transport via ABC system, periplasmatic
   ATP [cytosol] + H2O [cytosol] + L-methionine [periplasm] => ADP [cytosol] + H+ [cytosol] + L-methionine [cytosol] + phosphate [cytosol]

296. magnesium diffusion extracellular to periplasm
   magnesium [extracellular space] <=> magnesium [periplasm]

297. magnesium transport via ABC system, periplasmatic
   ATP [cytosol] + H2O [cytosol] + magnesium [periplasm] => ADP [cytosol] + H+ [cytosol] + magnesium [cytosol] + phosphate [cytosol]

298. magnesium transport in/out via permease (no H+), periplasmatic
   magnesium [cytosol] <=> magnesium [periplasm]

299. Menaquinone Secretion/ Uptake (Menaquinone 8), periplasmatic
   Menaquinone 8 [cytosol] <=> Menaquinone 8 [periplasm]

300. Menaquinone 8 diffusion extracellular to periplasm
   Menaquinone 8 [extracellular space] <=> Menaquinone 8 [periplasm]

301. Mn2+ diffusion extracellular to periplasm
   Mn2+ [extracellular space] <=> Mn2+ [periplasm]

302. manganese transport via ABC system, periplasmatic
   ATP [cytosol] + H2O [cytosol] + Mn2+ [periplasm] => ADP [cytosol] + H+ [cytosol] + Mn2+ [cytosol] + phosphate [cytosol]

303. manganese transport in via proton symport, periplasmatic
   H+ [periplasm] + Mn2+ [periplasm] => H+ [cytosol] + Mn2+ [cytosol]

304. D-Mannitol diffusion extracellular to periplasm
   D-Mannitol [extracellular space] <=> D-Mannitol [periplasm]

305. mannitol transport via PEP:Pyr PTS, periplasmatic
   D-Mannitol [periplasm] + Phosphoenolpyruvate [cytosol] => D-Mannitol 1-phosphate [cytosol] + Pyruvate [cytosol]

306. Sodium diffusion extracellular to periplasm
   Sodium [extracellular space] <=> Sodium [periplasm]

307. sodium transport out via proton antiport, periplasmatic
   H+ [periplasm] + Sodium [cytosol] => H+ [cytosol] + Sodium [periplasm]

308. Nitrosochloramphenicol diffusion extracellular to periplasm
   Nitrosochloramphenicol [extracellular space] <=> Nitrosochloramphenicol [periplasm]

309. Transport of Ammonium ion, periplasmatic
   Ammonium [periplasm] <=> Ammonium [cytosol]

310. Ammonium diffusion extracellular to periplasm
   Ammonium [extracellular space] <=> Ammonium [periplasm]

311. nickel diffusion extracellular to periplasm
   nickel [extracellular space] <=> nickel [periplasm]

312. nickel transport via ABC system, periplasmatic
   ATP [cytosol] + H2O [cytosol] + nickel [periplasm] => ADP [cytosol] + H+ [cytosol] + nickel [cytosol] + phosphate [cytosol]

313. NMN diffusion extracellular to periplasm
   NMN [extracellular space] <=> NMN [periplasm]

314. NMN permease, periplasmatic
   NMN [periplasm] => NMN [cytosol]

315. Nitrite diffusion extracellular to periplasm
   Nitrite [extracellular space] <=> Nitrite [periplasm]

316. nitrite transport in via proton symport, irreversible, periplasmatic
   H+ [periplasm] + Nitrite [periplasm] => H+ [cytosol] + Nitrite [cytosol]

317. nitrate transport in via nitrite antiport, periplasmatic
   Nitrite [cytosol] + Nitrate [periplasm] => Nitrite [periplasm] + Nitrate [cytosol]

318. Nitrate diffusion extracellular to periplasm
   Nitrate [extracellular space] <=> Nitrate [periplasm]

319. nitrate transport in via proton symport, periplasmatic
   H+ [periplasm] + Nitrate [periplasm] => H+ [cytosol] + Nitrate [cytosol]

320. Nitrazepam, Benzalin, Neozepam diffusion extracellular to periplasm
   Nitrazepam, Benzalin, Neozepam [extracellular space] <=> Nitrazepam, Benzalin, Neozepam [periplasm]

321. O2 transport in via diffusion, periplasmatic
   O2 [periplasm] => O2 [cytosol]

322. O2 diffusion extracellular to periplasm
   O2 [extracellular space] <=> O2 [periplasm]

323. Oxaloacetate diffusion extracellular to periplasm, EC 5.3.2.2
   Oxaloacetate [extracellular space] <=> Oxaloacetate [periplasm]

324. Oxaloacetate transport in via proton symport reversible, periplasmatic
   H+ [periplasm] + Oxaloacetate [periplasm] <=> H+ [cytosol] + Oxaloacetate [cytosol]

325. octadecanoate (n-C18:0) diffusion extracellular to periplasm
   octadecanoate (n-C18:0) [extracellular space] <=> octadecanoate (n-C18:0) [periplasm]

326. Octadecanoate transport via proton symport, periplasmatic
   H+ [periplasm] + octadecanoate (n-C18:0) [periplasm] => H+ [cytosol] + octadecanoate (n-C18:0) [cytosol]

327. Oxalate secretion by diffusion, periplasmatic
   oxalate(2-) [cytosol] => oxalate(2-) [periplasm]

328. oxalate(2-) diffusion extracellular to periplasm
   oxalate(2-) [extracellular space] <=> oxalate(2-) [periplasm]

329. Lead diffusion extracellular to periplasm
   Lead [extracellular space] <=> Lead [periplasm]

330. Lead (Pb+2) ABC transporter, periplasmatic
   ATP [cytosol] + H2O [cytosol] + Lead [cytosol] => ADP [cytosol] + H+ [cytosol] + Lead [periplasm] + phosphate [cytosol]

331. p-Cresol diffusion extracellular to periplasm
   p-Cresol [extracellular space] <=> p-Cresol [periplasm]

332. p-cresol transport via proton symport, periplasmatic
   H+ [periplasm] + p-Cresol [periplasm] <=> H+ [cytosol] + p-Cresol [cytosol]

333. Protoheme diffusion extracellular to periplasm
   Protoheme [extracellular space] <=> Protoheme [periplasm]

334. Heme transport via ABC system, periplasmatic
   ATP [cytosol] + H2O [cytosol] + Protoheme [periplasm] => ADP [cytosol] + H+ [cytosol] + Protoheme [cytosol] + phosphate [cytosol]

335. L-phenylalanine diffusion extracellular to periplasm
   L-phenylalanine [extracellular space] <=> L-phenylalanine [periplasm]

336. L-phenylalanine transport via proton symport, periplasmatic
   H+ [periplasm] + L-phenylalanine [periplasm] => H+ [cytosol] + L-phenylalanine [cytosol]

337. Transport of L-Phenylalanine  via Diffusion, periplasmatic
   L-phenylalanine [periplasm] <=> L-phenylalanine [cytosol]

338. Pimelate diffusion extracellular to periplasm
   Pimelate [extracellular space] <=> Pimelate [periplasm]

339. pimelate transport via diffusion, reversible, periplasmatic
   Pimelate [periplasm] <=> Pimelate [cytosol]

340. phosphate transport via ABC system, periplasmatic
   ATP [cytosol] + H2O [cytosol] + phosphate [periplasm] => ADP [cytosol] + H+ [cytosol] + 2 phosphate [cytosol]

341. PIt6b irreversible, periplasmatic
   H+ [periplasm] + phosphate [periplasm] => H+ [cytosol] + phosphate [cytosol]

342. PIt7ir, periplasmatic
   3 Sodium [periplasm] + phosphate [periplasm] => 3 Sodium [cytosol] + phosphate [cytosol]

343. hydrogenphosphate diffusion extracellular to periplasm
   phosphate [extracellular space] <=> phosphate [periplasm]

344. (R)-Pantothenate diffusion extracellular to periplasm
   (R)-Pantothenate [extracellular space] <=> (R)-Pantothenate [periplasm]

345. Pantothenate sodium symporter, periplasmatic
   Sodium [periplasm] + (R)-Pantothenate [periplasm] => Sodium [cytosol] + (R)-Pantothenate [cytosol]

346. Propionate transport via proton symport reversible, periplasmatic
   H+ [cytosol] + Propionate [cytosol] <=> H+ [periplasm] + Propionate [periplasm]

347. propionate diffusion extracellular to periplasm
   Propionate [extracellular space] <=> Propionate [periplasm]

348. Diphosphate exporter, periplasmatic
   Diphosphate [cytosol] => Diphosphate [periplasm]

349. Diphosphate diffusion extracellular to periplasm
   Diphosphate [extracellular space] <=> Diphosphate [periplasm]

350. Phenylpropanoate diffusion extracellular to periplasm
   Phenylpropanoate [extracellular space] <=> Phenylpropanoate [periplasm]

351. 3-phenylpropionate transport via proton symport, reversible, periplasmatic
   H+ [periplasm] + Phenylpropanoate [periplasm] <=> H+ [cytosol] + Phenylpropanoate [cytosol]

352. L-proline diffusion extracellular to periplasm
   L-proline [extracellular space] <=> L-proline [periplasm]

353. Transport of Proline via Pat4, periplasmatic
   L-proline [periplasm] <=> L-proline [cytosol]

354. L-proline transport via ABC system, periplasmatic
   ATP [cytosol] + H2O [cytosol] + L-proline [periplasm] => ADP [cytosol] + H+ [cytosol] + phosphate [cytosol] + L-proline [cytosol]

355. L proline transport in via proton symport, periplasmatic
   H+ [periplasm] + L-proline [periplasm] => H+ [cytosol] + L-proline [cytosol]

356. Na+/Proline-L Symporter, periplasmatic
   Sodium [periplasm] + L-proline [periplasm] => Sodium [cytosol] + L-proline [cytosol]

357. Putrescine diffusion extracellular to periplasm
   Putrescine [extracellular space] <=> Putrescine [periplasm]

358. Putrescine-ABC transport, periplasmatic, EC 3.6.3.31
   ATP [cytosol] + H2O [cytosol] + Putrescine [periplasm] => ADP [cytosol] + H+ [cytosol] + phosphate [cytosol] + Putrescine [cytosol]

359. putrescine transport in via proton symport, periplasmatic
   H+ [periplasm] + Putrescine [periplasm] => H+ [cytosol] + Putrescine [cytosol]

360. pyruvate diffusion extracellular to periplasm
   Pyruvate [extracellular space] <=> Pyruvate [periplasm]

361. D-ribose diffusion extracellular to periplasm
   D-ribose [extracellular space] <=> D-ribose [periplasm]

362. D-ribose transport via ABC system, periplasmatic, EC 3.6.3.17
   ATP [cytosol] + H2O [cytosol] + D-ribose [periplasm] => ADP [cytosol] + H+ [cytosol] + phosphate [cytosol] + D-ribose [cytosol]

363. D-ribose transport out via ABC system, periplasmatic
   ATP [cytosol] + H2O [cytosol] + D-ribose [cytosol] => ADP [cytosol] + H+ [cytosol] + phosphate [cytosol] + D-ribose [periplasm]

364. L-Rhamnose diffusion extracellular to periplasm
   L-Rhamnose [extracellular space] <=> L-Rhamnose [periplasm]

365. L-rhamnose transport via proton symport, periplasmatic
   H+ [periplasm] + L-Rhamnose [periplasm] <=> H+ [cytosol] + L-Rhamnose [cytosol]

366. Salicin diffusion extracellular to periplasm
   Salicin [extracellular space] <=> Salicin [periplasm]

367. salicin transport via PEP:Pyr PTS, periplasmatic
   Phosphoenolpyruvate [cytosol] + Salicin [periplasm] => Pyruvate [cytosol] + Salicin 6-phosphate [cytosol]

368. D-glucitol diffusion extracellular to periplasm
   D-glucitol [extracellular space] <=> D-glucitol [periplasm]

369. D sorbitol transport via PEPPyr PTS, periplasmatic
   Phosphoenolpyruvate [cytosol] + D-glucitol [periplasm] => Pyruvate [cytosol] + D-Sorbitol 6-phosphate [cytosol]

370. D sorbitol transport in via proton symport, periplasmatic
   H+ [periplasm] + D-glucitol [periplasm] <=> H+ [cytosol] + D-glucitol [cytosol]

371. selenite diffusion extracellular to periplasm
   selenite [extracellular space] <=> selenite [periplasm]

372. selenate diffusion extracellular to periplasm
   selenate [extracellular space] <=> selenate [periplasm]

373. D-serine diffusion extracellular to periplasm
   D-serine [extracellular space] <=> D-serine [periplasm]

374. d_Serine transport via proton symport, periplasmatic
   H+ [periplasm] + D-serine [periplasm] <=> H+ [cytosol] + D-serine [cytosol]

375. L-serine diffusion extracellular to periplasm
   L-serine [extracellular space] <=> L-serine [periplasm]

376. Major Facilitator (Mfs) Tcdb:2.A.18.8.1, periplasmatic
   H+ [periplasm] + L-serine [periplasm] => H+ [cytosol] + L-serine [cytosol]

377. Major Facilitator (Mfs) Tcdb:2.A.1.44.1, periplasmatic
   L-serine [periplasm] <=> L-serine [cytosol]

378. Siroheme diffusion extracellular to periplasm
   Siroheme [extracellular space] <=> Siroheme [periplasm]

379. Siroheme transport via ABC system, periplasmatic
   ATP [cytosol] + H2O [cytosol] + Siroheme [periplasm] => ADP [cytosol] + H+ [cytosol] + phosphate [cytosol] + Siroheme [cytosol]

380. sulfate diffusion extracellular to periplasm
   sulfate [extracellular space] <=> sulfate [periplasm]

381. sulfate transport via ABC system, periplasmatic, EC 3.6.3.25
   ATP [cytosol] + H2O [cytosol] + sulfate [periplasm] => ADP [cytosol] + H+ [cytosol] + phosphate [cytosol] + sulfate [cytosol]

382. Spermidine diffusion extracellular to periplasm
   Spermidine [extracellular space] <=> Spermidine [periplasm]

383. spermidine transport via ABC system, periplasmatic, EC 3.6.3.31
   ATP [cytosol] + H2O [cytosol] + Spermidine [periplasm] => ADP [cytosol] + H+ [cytosol] + phosphate [cytosol] + Spermidine [cytosol]

384. Sucrose diffusion extracellular to periplasm
   Sucrose [extracellular space] <=> Sucrose [periplasm]

385. sucrose transport via PEP:Pyr PTS, periplasmatic
   Phosphoenolpyruvate [cytosol] + Sucrose [periplasm] => Pyruvate [cytosol] + Sucrose 6-phosphate [cytosol]

386. Taurine diffusion extracellular to periplasm
   Taurine [extracellular space] <=> Taurine [periplasm]

387. Taurocholate diffusion extracellular to periplasm
   taurocholate [extracellular space] <=> taurocholate [periplasm]

388. taurochenodeoxycholate diffusion extracellular to periplasm
   taurochenodeoxycholate [extracellular space] <=> taurochenodeoxycholate [periplasm]

389. Taurodeoxycholic acid diffusion extracellular to periplasm
   Taurodeoxycholic acid [extracellular space] <=> Taurodeoxycholic acid [periplasm]

390. Thiamin diffusion extracellular to periplasm
   Thiamin [extracellular space] <=> Thiamin [periplasm]

391. thiamine transport via ABC system, periplasmatic
   ATP [cytosol] + H2O [cytosol] + Thiamin [periplasm] => ADP [cytosol] + H+ [cytosol] + phosphate [cytosol] + Thiamin [cytosol]

392. L-threonine diffusion extracellular to periplasm
   L-threonine [extracellular space] <=> L-threonine [periplasm]

393. L-threonine reversible transport via proton symport, periplasmatic
   H+ [periplasm] + L-threonine [periplasm] <=> H+ [cytosol] + L-threonine [cytosol]

394. Trimethylamine N-oxide diffusion extracellular to periplasm
   Trimethylamine N-oxide [extracellular space] <=> Trimethylamine N-oxide [periplasm]

395. trimethylamine diffusion extracellular to periplasm
   trimethylamine [extracellular space] <=> trimethylamine [periplasm]

396. Trehalose diffusion extracellular to periplasm
   Trehalose [extracellular space] <=> Trehalose [periplasm]

397. trehalose transport via PEP:Pyr PTS, periplasmatic, EC 2.7.1.69
   Phosphoenolpyruvate [cytosol] + Trehalose [periplasm] => Pyruvate [cytosol] + alpha,alpha-Trehalose 6-phosphate [cytosol]

398. L-tryptophan diffusion extracellular to periplasm
   L-tryptophan [extracellular space] <=> L-tryptophan [periplasm]

399. L-tryptophan reversible transport via proton symport, periplasmatic
   H+ [periplasm] + L-tryptophan [periplasm] <=> H+ [cytosol] + L-tryptophan [cytosol]

400. thiosulfate(2-) diffusion extracellular to periplasm
   thiosulfate(2-) [extracellular space] <=> thiosulfate(2-) [periplasm]

401. thiosulfate transport via ABC system, periplasmatic, EC 3.6.3.25
   ATP [cytosol] + H2O [cytosol] + thiosulfate(2-) [periplasm] => ADP [cytosol] + H+ [cytosol] + phosphate [cytosol] + thiosulfate(2-) [cytosol]

402. tetradecanoate (n-C14:0) diffusion extracellular to periplasm
   tetradecanoate (n-C14:0) [extracellular space] <=> tetradecanoate (n-C14:0) [periplasm]

403. Tetradecanoate transport via proton symport, periplasmatic
   H+ [periplasm] + tetradecanoate (n-C14:0) [periplasm] => H+ [cytosol] + tetradecanoate (n-C14:0) [cytosol]

404. L-tyrosine diffusion extracellular to periplasm
   L-tyrosine [extracellular space] <=> L-tyrosine [periplasm]

405. L-tyrosine reversible transport via proton symport, periplasmatic
   H+ [periplasm] + L-tyrosine [periplasm] <=> H+ [cytosol] + L-tyrosine [cytosol]

406. uracil diffusion extracellular to periplasm
   uracil [extracellular space] <=> uracil [periplasm]

407. uracil transport in via proton symport, periplasmatic
   H+ [periplasm] + uracil [periplasm] => H+ [cytosol] + uracil [cytosol]

408. L-valine diffusion extracellular to periplasm
   L-valine [extracellular space] <=> L-valine [periplasm]

409. L-valine transport via ABC system, periplasmatic
   ATP [cytosol] + H2O [cytosol] + L-valine [periplasm] => ADP [cytosol] + H+ [cytosol] + phosphate [cytosol] + L-valine [cytosol]

410. L-valine reversible transport via proton symport, periplasmatic
   H+ [periplasm] + L-valine [periplasm] <=> H+ [cytosol] + L-valine [cytosol]

411. Xanthine diffusion extracellular to periplasm
   Xanthine [extracellular space] <=> Xanthine [periplasm]

412. xanthine transport in via proton symport, periplasmatic
   H+ [periplasm] + Xanthine [periplasm] => H+ [cytosol] + Xanthine [cytosol]

413. xanthosine diffusion extracellular to periplasm
   xanthosine [extracellular space] <=> xanthosine [periplasm]

414. Xanthosine transport via proton symport (periplasm), periplasmatic
   H+ [periplasm] + xanthosine [periplasm] <=> H+ [cytosol] + xanthosine [cytosol]

415. aldehydo-D-xylose diffusion extracellular to periplasm
   aldehydo-D-xylose [extracellular space] <=> aldehydo-D-xylose [periplasm]

416. D-xylose transport via ABC system, periplasmatic
   ATP [cytosol] + H2O [cytosol] + aldehydo-D-xylose [periplasm] => ADP [cytosol] + H+ [cytosol] + phosphate [cytosol] + aldehydo-D-xylose [cytosol]

417. D-Xylose Reversible Transport, periplasmatic
   aldehydo-D-xylose [periplasm] <=> aldehydo-D-xylose [cytosol]

418. Zinc diffusion extracellular to periplasm
   Zinc [extracellular space] <=> Zinc [periplasm]

419. zinc transport via ABC system, periplasmatic, EC 3.6.3.5
   ATP [cytosol] + H2O [cytosol] + Zinc [periplasm] => ADP [cytosol] + H+ [cytosol] + phosphate [cytosol] + Zinc [cytosol]

Subsystem: Transport, periplasmatic